LUCA_anabolism (jnsturgis/LUCA_model): Valine, leucine and isoleucine degradation
Organism: an organism or community that the file does not name
5 reactions.
The model file names no subsystems; reactions are grouped by the subsystem or pathway that their identifiers have in BiGG, VMH, KEGG or MetaCyc, so a group may be only a fragment of its pathway.

1. KEGG R01088, EC 1.4.1.9
   4-Methyl-2-oxopentanoate + Ammonia + NADH + H+ -> L-Leucine + H2O + NAD+  (compartment i)

2. KEGG R01090, EC 2.6.1.6
   4-Methyl-2-oxopentanoate + L-Glutamate <-> L-Leucine + 2-Oxoglutarate  (compartment i)

3. KEGG R01214_2
   L-Valine + 2-Oxoglutarate <-> 3-Methyl-2-oxobutanoic acid + L-Glutamate  (compartment i)

4. KEGG R02199, EC 2.6.1.42
   (S)-3-Methyl-2-oxopentanoic acid + L-Glutamate <-> L-Isoleucine + 2-Oxoglutarate  (compartment i)

5. KEGG R01214_1
   3-Methyl-2-oxobutanoic acid + L-Glutamate <-> L-Valine + 2-Oxoglutarate  (compartment i)